A KEGG organism pathway
Organism: Staphylococcus aureus subsp. aureus USA300_TCH1516 (CA-MRSA) (Prokaryotes > Bacteria > Bacilli > Staphylococcus)
Genes are placed on KEGG's reference pathway by orthology. The organism may not use every step.

Reactions
- 1D-myo-Inositol 3-phosphate => myo-Inositol. 1D-myo-Inositol 3-phosphate + H2O <=> myo-Inositol + Orthophosphate (R01187, EC 3.1.3.25). Catalysed by myo-inositol-1(or 4)-monophosphatase: suhB (USA300HOU_2293).
- 1-Phosphatidyl-D-myo-inositol => Inositol 1-phosphate. 1-Phosphatidyl-D-myo-inositol + H2O <=> Inositol 1-phosphate + 1,2-Diacyl-sn-glycerol (R03332, EC 4.6.1.13). Catalysed by 1-phosphatidylinositol phosphodiesterase: plc (USA300HOU_0108).
- Inositol 1-phosphate => myo-Inositol. Inositol 1-phosphate + H2O <=> myo-Inositol + Orthophosphate (R01185, EC 3.1.3.25). Catalysed by myo-inositol-1(or 4)-monophosphatase: suhB.
- Glycerone phosphate => D-Glyceraldehyde 3-phosphate. D-Glyceraldehyde 3-phosphate <=> Glycerone phosphate (R01015, EC 5.3.1.1). Catalysed by triosephosphate isomerase (TIM): tpi (USA300HOU_0804).
- myo-Inositol 4-phosphate => myo-Inositol. myo-Inositol 4-phosphate + H2O <=> myo-Inositol + Orthophosphate (R01186, EC 3.1.3.25). Catalysed by myo-inositol-1(or 4)-monophosphatase: suhB.

Name of this pathway: Inositol phosphate metabolism - Staphylococcus aureus subsp. aureus USA300_TCH1516 (CA-MRSA)
KEGG pathway sax00562
Class: Metabolism > Carbohydrate metabolism
